One subsystem of AGORA2 Staphylococcus aureus M1463, a genome-scale metabolic model of Staphylococcus aureus M1463, version 2.01: 9 reactions and 14 genes.

1. Acetyl Coenzyme A C-Acetyltransferase, EC 2.3.1.9
   2 Acetyl-CoA <=> Acetoacetyl-CoA + CoA  (cytosol)
   Genes: (U9A_RS04705 or U9A_RS17620 or U9A_RS05890) or (U9A_RS04705 or U9A_RS05890)

2. anthranilate synthase, EC 4.1.3.27
   chorismate + L-glutamine => anthranilate + L-glutamate + H+ + Pyruvate  (cytosol)
   Genes: 1158496.3.1063_1.peg or 1158496.3.1064_2.peg

3. anthranilate phosphoribosyltransferase, EC 2.4.2.18
   anthranilate + 5-Phospho-alpha-D-ribose 1-diphosphate => Diphosphate + N-(5-Phospho-D-ribosyl)anthranilate  (cytosol)
   Genes: 1158496.3.1065_5.peg

4. phosphoribosylanthranilate isomerase, EC 5.3.1.24
   N-(5-Phospho-D-ribosyl)anthranilate <=> 1-(2-Carboxyphenylamino)-1-deoxy-D-ribulose 5-phosphate  (cytosol)
   Genes: 1158496.3.1067_6.peg

5. indole-3-glycerol-phosphate synthase, EC 4.1.1.48
   1-(2-Carboxyphenylamino)-1-deoxy-D-ribulose 5-phosphate + H+ => C-(3-Indolyl)-glycerol 3-phosphate + CO2 + H2O  (cytosol)
   Genes: 1158496.3.1066_9.peg

6. tryptophan synthase (indoleglycerol phosphate), EC 4.2.1.20
   C-(3-Indolyl)-glycerol 3-phosphate + L-serine => Glyceraldehyde 3-phosphate + H2O + L-tryptophan  (cytosol)
   Genes: 1158496.3.1068_11.peg or 1158496.3.1069_10.peg

7. (1S,2R)-1-C-(indol-3-yl)glycerol 3-phosphate, EC 4.2.1.20
   C-(3-Indolyl)-glycerol 3-phosphate <=> Glyceraldehyde 3-phosphate + Indole  (cytosol)
   Genes: U9A_RS09590 and U9A_RS09585

8. tryptophan synthase (indole), EC 4.2.1.122, 4.2.1.20
   Indole + L-serine => H2O + L-tryptophan  (cytosol)
   Genes: U9A_RS09585 and U9A_RS09590

9. anthranilate synthase 2, EC 4.1.3.27
   chorismate + Ammonium => anthranilate + H2O + H+ + Pyruvate  (cytosol)
   Genes: U9A_RS09565 and U9A_RS09560

Genes: U9A_RS04705, U9A_RS17620, U9A_RS05890, 1158496.3.1065_5.peg, 1158496.3.1063_1.peg, 1158496.3.1064_2.peg, U9A_RS09565, U9A_RS09560, 1158496.3.1066_9.peg, 1158496.3.1067_6.peg, 1158496.3.1068_11.peg, 1158496.3.1069_10.peg, U9A_RS09585, U9A_RS09590

Subsystem: Tryptophan metabolism